Histidine metabolism in Bacillus mycoides AH621
Subsystem of AGORA2 Bacillus mycoides AH621, a genome-scale metabolic model of Bacillus mycoides AH621, version 2.01. It holds 20 reactions and 36 genes.

- Hydrogen peroxide + Hydantoin-5-propionate ⇌ 4-Imidazolone-5-propanoate + H2O + O2 in the cytosol. 4-imidazolone-5-propanoate:oxygen oxidoreductase, encoded by WP_002014307.1.
- 4-Imidazolone-5-propanoate + H2O → N-Formimidoyl-L-glutamate + H+ in the cytosol. Imidazolonepropionase (EC 3.5.2.7), encoded by (BCERE0007_RS16030 or WP_000887529.1) or (WP_002165296.1 or BCERE0007_RS00810 or WP_002009861.1).
- N-Formimidoyl-L-glutamate + H2O + H+ → Formamide + L-glutamate in the cytosol. formimidoylglutamase (EC 3.5.3.8), encoded by BCERE0007_RS16035 or BCERE0007_RS01390.
- 2-Oxoglutarate + L-Histidinol phosphate ⇌ L-glutamate + 3-(Imidazol-4-yl)-2-oxopropyl phosphate in the cytosol. Histidinol-phosphate aminotransferase (EC 2.6.1.9), encoded by 526972.3.2383_9.peg or 526972.3.3677_9.peg.
- ATP + 5-Phospho-alpha-D-ribose 1-diphosphate → Diphosphate + 1-(5-Phosphoribosyl)-ATP in the cytosol. ATP phosphoribosyltransferase (EC 2.4.2.17), encoded by 526972.3.2301_1.peg or 526972.3.2302_2.peg.
- H2O + 1-(5-Phosphoribosyl)-ATP → H+ + Diphosphate + 1-(5-Phosphoribosyl)-AMP in the cytosol. phosphoribosyl-ATP pyrophosphatase (EC 3.6.1.31), encoded by 526972.3.2294_4.peg.
- H2O + 1-(5-Phosphoribosyl)-AMP → 1-(5-Phosphoribosyl)-5-[(5-phosphoribosylamino)methylideneamino]imidazole-4-carboxamide in the cytosol. phosphoribosyl-AMP cyclohydrolase (EC 3.5.4.19), encoded by 526972.3.2295_5.peg.
- 1-(5-Phosphoribosyl)-5-[(5-phosphoribosylamino)methylideneamino]imidazole-4-carboxamide ⇌ 5-[(5-phospho-1-deoxyribulos-1-ylamino)methylideneamino]-1-(5-phosphoribosyl)imidazole-4-carboxamide in the cytosol. 1-(5-phosphoribosyl)-5-[(5-phosphoribosylamino)methylideneamino)imidazole-4-carboxamide isomerase (EC 5.3.1.16), encoded by 526972.3.2297_6.peg.
- L-glutamine + 5-[(5-phospho-1-deoxyribulos-1-ylamino)methylideneamino]-1-(5-phosphoribosyl)imidazole-4-carboxamide → 5-Amino-1-(5-Phospho-D-ribosyl)imidazole-4-carboxamide + D-erythro-1-(Imidazol-4-yl)glycerol 3-phosphate + L-glutamate + H+ in the cytosol. Imidazole-glycerol-3-phosphate synthase (EC 2.4.2.-), encoded by 526972.3.2298_7.peg.
- D-erythro-1-(Imidazol-4-yl)glycerol 3-phosphate → H2O + 3-(Imidazol-4-yl)-2-oxopropyl phosphate in the cytosol. imidazoleglycerol-phosphate dehydratase (EC 4.2.1.19), encoded by 526972.3.2299_8.peg.
- H2O + L-Histidinol phosphate → L-Histidinol + phosphate in the cytosol. histidinol-phosphatase (EC 3.1.3.15), encoded by 526972.3.2293_11.peg or 526972.3.3009_14.peg.
- H2O + L-Histidinol + 2 NAD+ → 3 H+ + L-histidine + 2 NADH in the cytosol. histidinol dehydrogenase (EC 1.1.1.23), encoded by 526972.3.2300_15.peg.
- S-Adenosyl-L-methionine + L-histidine ⇌ 3-Methylhistidine + S-Adenosyl-L-homocysteine + H+ in the cytosol. Formation of Methyl-Histidine, encoded by BCERE0007_RS05740 or WP_002011374.1.
- L-histidine → Ammonium + Urocanate in the cytosol. Histidase (EC 4.3.1.3), encoded by WP_002014233.1 or BCERE0007_RS16020.
- H2O + Urocanate → 4-Imidazolone-5-propanoate in the cytosol. Urocanase (EC 4.2.1.49), encoded by WP_002014234.1 or BCERE0007_RS16025.
- L-Histidinol + NAD+ ⇌ H+ + L-Histidinal + NADH in the cytosol. L-histidinol:NAD+ oxidoreductase, encoded by (WP_002011605.1 or BCERE0007_RS06850 or WP_002011711.1) or (WP_002011711.1 or WP_002011605.1 or BCERE0007_RS06850).
- H2O + L-Histidinal + NAD+ → 2 H+ + L-histidine + NADH in the cytosol. L-histidinal:NAD+ oxidoreductase, encoded by (BCERE0007_RS06850 or WP_002011605.1 or WP_002011711.1) or (WP_002011605.1 or BCERE0007_RS06850 or WP_002011711.1).
- H2O + imidazole-4-acetaldehyde + NAD+ → 2 H+ + imidazol-4-ylacetate + NADH in the cytosol. Imidazole Acetaldeyde Dehydrogenase (EC 1.2.1.3), encoded by WP_002012663.1 or WP_002166120.1 or BCERE0007_RS06075 or BCERE0007_RS16415.
- H2O + Indole-3-acetamide → indole-3-acetate + Ammonium in the cytosol. iad[c] amidohydrolase (EC 3.5.1.4), encoded by BCERE0007_RS18490.
- H2O + N-Formyl-L-aspartate ⇌ L-aspartate + Formate in the cytosol. N-Formyl-L-aspartate amidohydrolase, encoded by BCERE0007_RS00055 or BCERE0007_RS10500.

Genes: BCERE0007_RS05740, WP_002011374.1, WP_002014307.1, 526972.3.2301_1.peg, 526972.3.2302_2.peg, BCERE0007_RS16035, BCERE0007_RS01390, WP_002014233.1, BCERE0007_RS16020, 526972.3.2300_15.peg, WP_002011605.1, BCERE0007_RS06850, WP_002011711.1, 526972.3.2293_11.peg, 526972.3.3009_14.peg, 526972.3.2383_9.peg, 526972.3.3677_9.peg, 526972.3.2298_7.peg, 526972.3.2299_8.peg, WP_002012663.1, WP_002166120.1, BCERE0007_RS06075, BCERE0007_RS16415, BCERE0007_RS18490, BCERE0007_RS16030, WP_000887529.1, WP_002165296.1, BCERE0007_RS00810, WP_002009861.1, BCERE0007_RS00055, BCERE0007_RS10500, 526972.3.2295_5.peg, 526972.3.2294_4.peg, 526972.3.2297_6.peg, WP_002014234.1, BCERE0007_RS16025